fluoroacetate and fluorothreonine biosynthesis in an organism or community that the file does not name
Subsystem of R_gnavus (DriesClose/Validation-PaRMMoSaHN), a genome-scale metabolic model of an organism or community that the file does not name. It holds 11 reactions and 3 genes.

reaction | equation | compartment | EC | gene rule | PMID
rxn01138_c0: Adenosine:phosphate alpha-D-ribosyltransferase | Phosphate + Adenosine <=> Adenine + Ribose 1-phosphate | cytosol | 2.4.2.1 | BPNJPA_00385 or BPNJPA_04320 | -
rxn01859_c0: Deoxyadenosine:orthophosphate ribosyltransferase | Phosphate + Deoxyadenosine <=> Adenine + deoxyribose-1-phosphate | cytosol | 2.4.2.1 | BPNJPA_00385 or BPNJPA_04320 | -
rxn01446_c0: Deoxyguanosine:orthophosphate ribosyltransferase | Phosphate + Deoxyguanosine <=> Guanine + deoxyribose-1-phosphate | cytosol | 2.4.2.2, 2.4.2.4 | BPNJPA_00385 or BPNJPA_00405 or BPNJPA_04320 | -
rxn01548_c0: guanosine:phosphate alpha-D-ribosyltransferase | Phosphate + Guanosine <=> Ribose 1-phosphate + Guanine | cytosol | 2.4.2.1 | BPNJPA_00385 or BPNJPA_04320 | -
rxn01358_c0: inosine:phosphate alpha-D-ribosyltransferase | Phosphate + Inosine <=> Ribose 1-phosphate + HYXN | cytosol | 2.4.2.1 | BPNJPA_00385 or BPNJPA_04320 | -
rxn01985_c0: Deoxyinosine:orthophosphate ribosyltransferase | Phosphate + Deoxyinosine <=> HYXN + deoxyribose-1-phosphate | cytosol | 2.4.2.2, 2.4.2.4 | BPNJPA_00385 or BPNJPA_00405 or BPNJPA_04320 | -
rxn01799_c0: deoxyuridine:orthophosphate 2-deoxy-D-ribosyltransferase | Phosphate + Deoxyuridine <=> Uracil + deoxyribose-1-phosphate | cytosol | 2.4.2.2, 2.4.2.4 | BPNJPA_00385 or BPNJPA_00405 or BPNJPA_04320 | -
rxn01684_c0: purine-nucleoside:phosphate ribosyltransferase | Phosphate + Nebularine <=> Ribose 1-phosphate + Purine | cytosol | 2.4.2.1 | BPNJPA_00385 or BPNJPA_04320 | -
rxn01646_c0: N-Ribosylnicotinamide:orthophosphate ribosyltransferase | Phosphate + N-Ribosylnicotinamide => H+ + Ribose 1-phosphate + Nicotinamide | cytosol | 2.4.2.1 | BPNJPA_00385 or BPNJPA_04320 | -
rxn01647_c0: Nicotinate D-ribonucleoside:orthophosphate ribosyltransferase | Phosphate + Nicotinate D-ribonucleoside => H+ + Ribose 1-phosphate + Niacin | cytosol | 2.4.2.1 | BPNJPA_00385 or BPNJPA_04320 | -
rxn01649_c0: Xanthosine:orthophosphate ribosyltransferase | Phosphate + Xanthosine => Ribose 1-phosphate + XAN | cytosol | 2.4.2.1 | BPNJPA_00385 or BPNJPA_04320 | -